AGORA 1.03 Dermacoccus nishinomiyaensis: Pentose and glucuronate interconversions
Organism: Dermacoccus nishinomiyaensis
7 reactions and 7 genes.

1. L-arabinitol:NADP oxidoreductase
   L-arabinitol + NADP+ <=> L-arabinose + H+ + NADPH  (cytosol)
   Genes: g.244937.CDS.2227

2. L-arabinose isomerase, EC 5.3.1.4, 5.3.1.5
   L-arabinose <=> L-Ribulose  (cytosol)
   Genes: g.244937.CDS.2418

3. L-ribulose-5-phosphate 3-epimerase
   L-Ribulose 5-phosphate <=> L-Xylulose 5-phosphate  (cytosol)
   Genes: g.244937.CDS.1301 or g.244937.CDS.301

4. Ribulose isomerase, irreversible
   D-ribulose => D-Arabinose  (cytosol)
   Genes: unknown gene

5. Rhamnulose-1-phosphate aldolase (xylulose-1-phosphate)
   L-Xylulose 1-phosphate => Dihydroxyacetone phosphate + glycolaldehyde  (cytosol)
   Genes: g.244937.CDS.2276

6. UDPglucoseNAD+ oxidoreductase
   H2O + 2 NAD+ + UDPglucose <=> 3 H+ + 2 NADH + UDP-D-glucuronate  (cytosol)
   Genes: g.244937.CDS.2070

7. xylose isomerase, EC 5.3.1.5
   aldehydo-D-xylose <=> D-xylulose  (cytosol)
   Genes: g.244937.CDS.996

Genes: g.244937.CDS.2227, g.244937.CDS.2418, g.244937.CDS.1301, g.244937.CDS.301, g.244937.CDS.2276, g.244937.CDS.2070, g.244937.CDS.996